AGORA2 Escherichia coli DEC4F: Fatty acid synthesis
Organism: Escherichia coli DEC4F
132 reactions and 14 genes.

1. 10-methyl-trans-undec-2-enoyl-ACPNAD+ oxidoreductase (A-specific) (EAR10M11x), EC 1.3.1.9
   10-methyl-trans-undec-2-enoyl-ACP + proton + Nicotinamide adenine dinucleotide - reduced => 10-methyl-undecanoyl-ACP + Nicotinamide adenine dinucleotide  (cytosol)
   Genes: BC56_RS15735

2. 10-methyl-undecanoyl-ACPmalonyl-[acyl-carrier-protein] C-acyltransferase (decarboxylating) (3OAS10M11), EC 2.3.1.41
   10-methyl-undecanoyl-ACP + proton + Malonyl-[acyl-carrier protein] => 12-methyl-3-oxo-tridecanoyl-ACP + acyl carrier protein + Carbon dioxide  (cytosol)
   Genes: (BC56_RS18980 or BC56_RS18985 or BC56_RS18530) and BC56_RS18550

3. 12-methyl-3-oxo-tridecanoyl-ACPNADP+ oxidoreductase (3OAR12M13), EC 1.1.1.100
   12-methyl-3-oxo-tridecanoyl-ACP + proton + Nicotinamide adenine dinucleotide phosphate - reduced <=> 12-methyl-3-hydroxy-tridecanoyl-ACP + Nicotinamide adenine dinucleotide phosphate  (cytosol)
   Genes: BC56_RS19005 or BC56_RS18540

4. Fatty-acyl-ACP synthase (n-C14:0ACP), reversed (FAS140ACPrev)
   acyl carrier protein + Carbon dioxide + Water + Myristoyl-ACP (n-C14:0ACP) + 2 Nicotinamide adenine dinucleotide phosphate => Dodecanoyl-ACP (n-C12:0ACP) + 3 proton + Malonyl-[acyl-carrier protein] + 2 Nicotinamide adenine dinucleotide phosphate - reduced  (cytosol)

5. 3-oxoacyl-[acyl-carrier-protein] synthase (n-C14:0) (3OAS140), EC 2.3.1.41
   Dodecanoyl-ACP (n-C12:0ACP) + proton + Malonyl-[acyl-carrier protein] => 3-Oxotetradecanoyl-[acyl-carrier protein] + acyl carrier protein + Carbon dioxide  (cytosol)
   Genes: ((BC56_RS18980 or BC56_RS18985 or BC56_RS18530) and BC56_RS18550) or BC56_RS11290

6. 3-oxoacyl-[acyl-carrier-protein] reductase (n-C14:0) (3OAR140), EC 1.1.1.100
   3-Oxotetradecanoyl-[acyl-carrier protein] + proton + Nicotinamide adenine dinucleotide phosphate - reduced <=> (R)-3-Hydroxytetradecanoyl-[acyl-carrier protein] + Nicotinamide adenine dinucleotide phosphate  (cytosol)
   Genes: BC56_RS19005 or BC56_RS18540

7. 3-hydroxyacyl-[acyl-carrier-protein] dehydratase (n-C14:0) (3HAD140), EC 4.2.1.59
   (R)-3-Hydroxytetradecanoyl-[acyl-carrier protein] => Water + trans-Tetradec-2-enoyl-[acyl-carrier protein]  (cytosol)

8. enoyl-[acyl-carrier-protein] reductase (NADH) (n-C14:0) (EAR140x), EC 1.3.1.9
   proton + Nicotinamide adenine dinucleotide - reduced + trans-Tetradec-2-enoyl-[acyl-carrier protein] => Myristoyl-ACP (n-C14:0ACP) + Nicotinamide adenine dinucleotide  (cytosol)
   Genes: BC56_RS15735

9. 3-oxoacyl-[acyl-carrier-protein] synthase (n-C16:0) (3OAS160), EC 2.3.1.41
   proton + Malonyl-[acyl-carrier protein] + Myristoyl-ACP (n-C14:0ACP) => 3-Oxohexadecanoyl-[acyl-carrier protein] + acyl carrier protein + Carbon dioxide  (cytosol)
   Genes: ((BC56_RS18530 or BC56_RS18985 or BC56_RS18980) and BC56_RS18550) or BC56_RS11290

10. 3-oxoacyl-[acyl-carrier-protein] reductase (n-C16:0) (3OAR160), EC 1.1.1.100
   3-Oxohexadecanoyl-[acyl-carrier protein] + proton + Nicotinamide adenine dinucleotide phosphate - reduced <=> R-3-hydroxypalmitoyl-[acyl-carrier protein] + Nicotinamide adenine dinucleotide phosphate  (cytosol)
   Genes: BC56_RS19005 or BC56_RS18540

11. 3-hydroxyacyl-[acyl-carrier-protein] dehydratase (n-C16:0) (3HAD160), EC 4.2.1.59
   R-3-hydroxypalmitoyl-[acyl-carrier protein] => Water + trans-Hexadec-2-enoyl-[acyl-carrier protein]  (cytosol)

12. enoyl-[acyl-carrier-protein] reductase (NADH) (n-C16:0) (EAR160x), EC 1.3.1.9
   proton + Nicotinamide adenine dinucleotide - reduced + trans-Hexadec-2-enoyl-[acyl-carrier protein] => Nicotinamide adenine dinucleotide + Palmitoyl-ACP (n-C16:0ACP)  (cytosol)
   Genes: BC56_RS15735

13. 3-oxoacyl-[acyl-carrier-protein] synthase (n-C18:0) (3OAS180), EC 2.3.1.41
   proton + Malonyl-[acyl-carrier protein] + Palmitoyl-ACP (n-C16:0ACP) => 3-Oxooctadecanoyl-[acyl-carrier protein] + acyl carrier protein + Carbon dioxide  (cytosol)
   Genes: (BC56_RS18980 or BC56_RS18530 or BC56_RS18985) and BC56_RS18550

14. 3-oxoacyl-[acyl-carrier-protein] reductase (n-C18:0) (3OAR180), EC 1.1.1.100
   3-Oxooctadecanoyl-[acyl-carrier protein] + proton + Nicotinamide adenine dinucleotide phosphate - reduced <=> (R)-3-Hydroxyoctadecanoyl-[acyl-carrier protein] + Nicotinamide adenine dinucleotide phosphate  (cytosol)
   Genes: BC56_RS19005 or BC56_RS18540

15. 3-hydroxyacyl-[acyl-carrier-protein] dehydratase (n-C18:0) (3HAD180), EC 4.2.1.59
   (R)-3-Hydroxyoctadecanoyl-[acyl-carrier protein] => Water + trans-octadec-2-enoyl-[acyl-carrier protein]  (cytosol)

16. enoyl-[acyl-carrier-protein] reductase (NADH) (n-C18:0) (EAR180x), EC 1.3.1.9
   proton + Nicotinamide adenine dinucleotide - reduced + trans-octadec-2-enoyl-[acyl-carrier protein] => Nicotinamide adenine dinucleotide + Octadecanoyl-ACP (n-C18:0ACP)  (cytosol)
   Genes: BC56_RS15735

17. 3-oxoacyl-[acyl-carrier-protein] synthase (n-C10:0) (3OAS100), EC 2.3.1.41
   proton + Malonyl-[acyl-carrier protein] + Octanoyl-ACP (n-C8:0ACP) => 3-Oxodecanoyl-[acyl-carrier protein] + acyl carrier protein + Carbon dioxide  (cytosol)
   Genes: (BC56_RS18550 and (BC56_RS18985 or BC56_RS18530 or BC56_RS18980)) or BC56_RS11290

18. 3-oxoacyl-[acyl-carrier-protein] reductase (n-C10:0) (3OAR100), EC 1.1.1.100
   3-Oxodecanoyl-[acyl-carrier protein] + proton + Nicotinamide adenine dinucleotide phosphate - reduced <=> (R)-3-Hydroxydecanoyl-[acyl-carrier protein] + Nicotinamide adenine dinucleotide phosphate  (cytosol)
   Genes: BC56_RS19005 or BC56_RS18540

19. 3-hydroxyacyl-[acyl-carrier-protein] dehydratase (n-C10:0) (3HAD100), EC 4.2.1.59
   (R)-3-Hydroxydecanoyl-[acyl-carrier protein] => Water + trans-Dec-2-enoyl-[acyl-carrier protein]  (cytosol)

20. enoyl-[acyl-carrier-protein] reductase (NADH) (n-C10:0) (EAR100x), EC 1.3.1.9
   proton + Nicotinamide adenine dinucleotide - reduced + trans-Dec-2-enoyl-[acyl-carrier protein] => Decanoyl-ACP (n-C10:0ACP) + Nicotinamide adenine dinucleotide  (cytosol)
   Genes: BC56_RS15735

21. 3-oxoacyl-[acyl-carrier-protein] synthase (n-C12:0) (3OAS120), EC 2.3.1.41
   Decanoyl-ACP (n-C10:0ACP) + proton + Malonyl-[acyl-carrier protein] => 3-Oxododecanoyl-[acyl-carrier protein] + acyl carrier protein + Carbon dioxide  (cytosol)
   Genes: ((BC56_RS18530 or BC56_RS18985 or BC56_RS18980) and BC56_RS18550) or BC56_RS11290

22. 3-oxoacyl-[acyl-carrier-protein] reductase (n-C12:0) (3OAR120), EC 1.1.1.100
   3-Oxododecanoyl-[acyl-carrier protein] + proton + Nicotinamide adenine dinucleotide phosphate - reduced <=> (R)-3-Hydroxydodecanoyl-[acyl-carrier protein] + Nicotinamide adenine dinucleotide phosphate  (cytosol)
   Genes: BC56_RS18540 or BC56_RS19005

23. 3-hydroxyacyl-[acyl-carrier-protein] dehydratase (n-C12:0) (3HAD120), EC 4.2.1.59
   (R)-3-Hydroxydodecanoyl-[acyl-carrier protein] => Water + trans-Dodec-2-enoyl-[acyl-carrier protein]  (cytosol)

24. enoyl-[acyl-carrier-protein] reductase (NADH) (n-C12:0) (EAR120x), EC 1.3.1.9
   proton + Nicotinamide adenine dinucleotide - reduced + trans-Dodec-2-enoyl-[acyl-carrier protein] => Dodecanoyl-ACP (n-C12:0ACP) + Nicotinamide adenine dinucleotide  (cytosol)
   Genes: BC56_RS15735

25. 10-methyl-dodecanoyl-ACPmalonyl-[acyl-carrier-protein] C-acyltransferase (decarboxylating) (3OAS10M12), EC 2.3.1.41
   10-methyl-dodecanoyl-ACP + proton + Malonyl-[acyl-carrier protein] => 12-methyl-3-oxo-tetra-decanoyl-ACP + acyl carrier protein + Carbon dioxide  (cytosol)
   Genes: BC56_RS18550 and (BC56_RS18985 or BC56_RS18530 or BC56_RS18980)

26. 12-methyl-3-oxo-tetra-decanoyl-ACPNADP+ oxidoreductase (3OAR12M14), EC 1.1.1.100
   12-methyl-3-oxo-tetra-decanoyl-ACP + proton + Nicotinamide adenine dinucleotide phosphate - reduced <=> 12-methyl-3-hydroxy-tetra-decanoyl-ACP + Nicotinamide adenine dinucleotide phosphate  (cytosol)
   Genes: BC56_RS19005 or BC56_RS18540

27. 12-methyl-3-hydroxy-tetra-decanoyl-ACP hydro-lyase (3HAD12M14), EC 4.2.1.59
   12-methyl-3-hydroxy-tetra-decanoyl-ACP => 12-methyl-trans-tetra-dec-2-enoyl-ACP + Water  (cytosol)

28. 12-methyl-trans-tetra-dec-2-enoyl-ACPNAD+ oxidoreductase (A-specific) (EAR12M14x), EC 1.3.1.9
   12-methyl-trans-tetra-dec-2-enoyl-ACP + proton + Nicotinamide adenine dinucleotide - reduced => 12-methyl-tetra-decanoyl-ACP + Nicotinamide adenine dinucleotide  (cytosol)
   Genes: BC56_RS15735

29. 12-methyl-tetra-decanoyl-ACPmalonyl-[acyl-carrier-protein] C-acyltransferase (decarboxylating) (3OAS12M14), EC 2.3.1.41
   12-methyl-tetra-decanoyl-ACP + proton + Malonyl-[acyl-carrier protein] => 14-methyl-3-oxo-hexa-decanoyl-ACP + acyl carrier protein + Carbon dioxide  (cytosol)
   Genes: (BC56_RS18980 or BC56_RS18985 or BC56_RS18530) and BC56_RS18550

30. 14-methyl-3-oxo-hexa-decanoyl-ACPNADP+ oxidoreductase (3OAR14M16), EC 1.1.1.100
   14-methyl-3-oxo-hexa-decanoyl-ACP + proton + Nicotinamide adenine dinucleotide phosphate - reduced <=> 14-methyl-3-hydroxy-hexa-decanoyl-ACP + Nicotinamide adenine dinucleotide phosphate  (cytosol)
   Genes: BC56_RS19005 or BC56_RS18540

31. 14-methyl-3-hydroxy-hexa-decanoyl-ACP hydro-lyase (3HAD14M16), EC 4.2.1.59
   14-methyl-3-hydroxy-hexa-decanoyl-ACP => 14-methyl-trans-hexa-dec-2-enoyl-ACP + Water  (cytosol)

32. 14-methyl-trans-hexa-dec-2-enoyl-ACPNAD+ oxidoreductase (A-specific) (EAR14M16x), EC 1.3.1.9
   14-methyl-trans-hexa-dec-2-enoyl-ACP + proton + Nicotinamide adenine dinucleotide - reduced => 14-methyl-hexa-decanoyl-ACP + Nicotinamide adenine dinucleotide  (cytosol)
   Genes: BC56_RS15735

33. 11-methyl-dodecanoyl-ACPmalonyl-[acyl-carrier-protein] C-acyltransferase (decarboxylating) (3OAS11M12), EC 2.3.1.41
   11-methyl-dodecanoyl-ACP + proton + Malonyl-[acyl-carrier protein] => 13-methyl-3-oxo-tetra-decanoyl-ACP + acyl carrier protein + Carbon dioxide  (cytosol)
   Genes: BC56_RS18550 and (BC56_RS18980 or BC56_RS18985 or BC56_RS18530)

34. 13-methyl-3-oxo-tetra-decanoyl-ACPNADP+ oxidoreductase (3OAR13M14), EC 1.1.1.100
   13-methyl-3-oxo-tetra-decanoyl-ACP + proton + Nicotinamide adenine dinucleotide phosphate - reduced <=> 13-methyl-3-hydroxy-tetra-decanoyl-ACP + Nicotinamide adenine dinucleotide phosphate  (cytosol)
   Genes: BC56_RS19005 or BC56_RS18540

35. 13-methyl-3-hydroxy-tetra-decanoyl-ACP hydro-lyase (3HAD13M14), EC 4.2.1.59
   13-methyl-3-hydroxy-tetra-decanoyl-ACP => 13-methyl-trans-tetra-dec-2-enoyl-ACP + Water  (cytosol)

36. 13-methyl-trans-tetra-dec-2-enoyl-ACPNAD+ oxidoreductase (A-specific) (EAR13M14x), EC 1.3.1.9
   13-methyl-trans-tetra-dec-2-enoyl-ACP + proton + Nicotinamide adenine dinucleotide - reduced => 13-methyl-tetra-decanoyl-ACP + Nicotinamide adenine dinucleotide  (cytosol)
   Genes: BC56_RS15735

37. 13-methyl-tetra-decanoyl-ACPmalonyl-[acyl-carrier-protein] C-acyltransferase (decarboxylating) (3OAS13M14), EC 2.3.1.41
   13-methyl-tetra-decanoyl-ACP + proton + Malonyl-[acyl-carrier protein] => 15-methyl-3-oxo-hexa-decanoyl-ACP + acyl carrier protein + Carbon dioxide  (cytosol)
   Genes: (BC56_RS18980 or BC56_RS18985 or BC56_RS18530) and BC56_RS18550

38. 15-methyl-3-oxo-hexa-decanoyl-ACPNADP+ oxidoreductase (3OAR15M16), EC 1.1.1.100
   15-methyl-3-oxo-hexa-decanoyl-ACP + proton + Nicotinamide adenine dinucleotide phosphate - reduced <=> 15-methyl-3-hydroxy-hexa-decanoyl-ACP + Nicotinamide adenine dinucleotide phosphate  (cytosol)
   Genes: BC56_RS18540 or BC56_RS19005

39. 15-methyl-3-hydroxy-hexa-decanoyl-ACP hydro-lyase (3HAD15M16), EC 4.2.1.59
   15-methyl-3-hydroxy-hexa-decanoyl-ACP => 15-methyl-trans-hexa-dec-2-enoyl-ACP + Water  (cytosol)

40. 15-methyl-trans-hexa-dec-2-enoyl-ACPNAD+ oxidoreductase (A-specific) (EAR15M16x), EC 1.3.1.9
   15-methyl-trans-hexa-dec-2-enoyl-ACP + proton + Nicotinamide adenine dinucleotide - reduced => 15-methyl-hexa-decanoyl-ACP + Nicotinamide adenine dinucleotide  (cytosol)
   Genes: BC56_RS15735

41. 12-methyl-tridecanoyl-ACPmalonyl-[acyl-carrier-protein] C-acyltransferase (decarboxylating) (3OAS12M13), EC 2.3.1.41
   12-methyl-tridecanoyl-ACP + proton + Malonyl-[acyl-carrier protein] => 14-methyl-3-oxo-pentadecanoyl-ACP + acyl carrier protein + Carbon dioxide  (cytosol)
   Genes: (BC56_RS18530 or BC56_RS18985 or BC56_RS18980) and BC56_RS18550

42. 14-methyl-3-oxo-pentadecanoyl-ACPNADP+ oxidoreductase (3OAR14M15), EC 1.1.1.100
   14-methyl-3-oxo-pentadecanoyl-ACP + proton + Nicotinamide adenine dinucleotide phosphate - reduced <=> 14-methyl-3-hydroxy-pentadecanoyl-ACP + Nicotinamide adenine dinucleotide phosphate  (cytosol)
   Genes: BC56_RS18540 or BC56_RS19005

43. 2-methylpropionyl-ACPmalonyl-[acyl-carrier-protein] C-acyltransferase (decarboxylating) (3OAS2M3), EC 2.3.1.41
   2-methylpropionyl-ACP,isobutyryl-ACP + proton + Malonyl-[acyl-carrier protein] => 4-methyl-3-oxo-pentanoyl-ACP + acyl carrier protein + Carbon dioxide  (cytosol)
   Genes: (BC56_RS18985 or BC56_RS18530 or BC56_RS18980) and BC56_RS18550

44. 4-methyl-3-oxo-pentanoyl-ACPNADP+ oxidoreductase (3OAR4M5), EC 1.1.1.100
   4-methyl-3-oxo-pentanoyl-ACP + proton + Nicotinamide adenine dinucleotide phosphate - reduced <=> 4-methyl-3-hydroxy-pentanoyl-ACP + Nicotinamide adenine dinucleotide phosphate  (cytosol)
   Genes: BC56_RS18540 or BC56_RS19005

45. 3-methylbutanoyl-ACPmalonyl-[acyl-carrier-protein] C-acyltransferase (decarboxylating) (3OAS3M4), EC 2.3.1.41
   3-methylbutanoyl-ACP,isovaleryl-ACP + proton + Malonyl-[acyl-carrier protein] => 5-methyl-3-oxo-hexanoyl-ACP + acyl carrier protein + Carbon dioxide  (cytosol)
   Genes: (BC56_RS18980 or BC56_RS18985 or BC56_RS18530) and BC56_RS18550

46. 5-methyl-3-oxo-hexanoyl-ACPNADP+ oxidoreductase (3OAR5M6), EC 1.1.1.100
   5-methyl-3-oxo-hexanoyl-ACP + proton + Nicotinamide adenine dinucleotide phosphate - reduced <=> 5-methyl-3-hydroxy-hexanoyl-ACP + Nicotinamide adenine dinucleotide phosphate  (cytosol)
   Genes: BC56_RS19005 or BC56_RS18540

47. 5-methyl-3-hydroxy-hexanoyl-ACP hydro-lyase (3HAD5M6), EC 4.2.1.59
   5-methyl-3-hydroxy-hexanoyl-ACP => 5-methyl-trans-hex-2-enoyl-ACP + Water  (cytosol)

48. 5-methyl-trans-hex-2-enoyl-ACPNAD+ oxidoreductase (A-specific) (EAR5M6x), EC 1.3.1.9
   5-methyl-trans-hex-2-enoyl-ACP + proton + Nicotinamide adenine dinucleotide - reduced => 5-methyl-hexanoyl-ACP + Nicotinamide adenine dinucleotide  (cytosol)
   Genes: BC56_RS15735

49. 5-methyl-hexanoyl-ACPmalonyl-[acyl-carrier-protein] C-acyltransferase (decarboxylating) (3OAS5M6), EC 2.3.1.41
   5-methyl-hexanoyl-ACP + proton + Malonyl-[acyl-carrier protein] => 7-methyl-3-oxo-octanoyl-ACP + acyl carrier protein + Carbon dioxide  (cytosol)
   Genes: (BC56_RS18980 or BC56_RS18530 or BC56_RS18985) and BC56_RS18550

50. 7-methyl-3-oxo-octanoyl-ACPNADP+ oxidoreductase (3OAR7M8), EC 1.1.1.100
   7-methyl-3-oxo-octanoyl-ACP + proton + Nicotinamide adenine dinucleotide phosphate - reduced <=> 7-methyl-3-hydroxy-octanoyl-ACP + Nicotinamide adenine dinucleotide phosphate  (cytosol)
   Genes: BC56_RS18540 or BC56_RS19005

51. 7-methyl-3-hydroxy-octanoyl-ACP hydro-lyase (3HAD7M8), EC 4.2.1.59
   7-methyl-3-hydroxy-octanoyl-ACP => 7-methyl-trans-oct-2-enoyl-ACP + Water  (cytosol)

52. 7-methyl-trans-oct-2-enoyl-ACPNAD+ oxidoreductase (A-specific) (EAR7M8x), EC 1.3.1.9
   7-methyl-trans-oct-2-enoyl-ACP + proton + Nicotinamide adenine dinucleotide - reduced => 7-methyl-octanoyl-ACP + Nicotinamide adenine dinucleotide  (cytosol)
   Genes: BC56_RS15735

53. 7-methyl-octanoyl-ACPmalonyl-[acyl-carrier-protein] C-acyltransferase (decarboxylating) (3OAS7M8), EC 2.3.1.41
   7-methyl-octanoyl-ACP + proton + Malonyl-[acyl-carrier protein] => 9-methyl-3-oxo-decanoyl-ACP + acyl carrier protein + Carbon dioxide  (cytosol)
   Genes: (BC56_RS18530 or BC56_RS18985 or BC56_RS18980) and BC56_RS18550

54. 9-methyl-3-oxo-decanoyl-ACPNADP+ oxidoreductase (3OAR9M10), EC 1.1.1.100
   9-methyl-3-oxo-decanoyl-ACP + proton + Nicotinamide adenine dinucleotide phosphate - reduced <=> 9-methyl-3-hydroxy-decanoyl-ACP + Nicotinamide adenine dinucleotide phosphate  (cytosol)
   Genes: BC56_RS18540 or BC56_RS19005

55. 9-methyl-3-hydroxy-decanoyl-ACP hydro-lyase (3HAD9M10), EC 4.2.1.59
   9-methyl-3-hydroxy-decanoyl-ACP => 9-methyl-trans-dec-2-enoyl-ACP + Water  (cytosol)

56. 9-methyl-trans-dec-2-enoyl-ACPNAD+ oxidoreductase (A-specific) (EAR9M10x), EC 1.3.1.9
   9-methyl-trans-dec-2-enoyl-ACP + proton + Nicotinamide adenine dinucleotide - reduced => 9-methyl-decanoyl-ACP + Nicotinamide adenine dinucleotide  (cytosol)
   Genes: BC56_RS15735

57. 9-methyl-decanoyl-ACPmalonyl-[acyl-carrier-protein] C-acyltransferase (decarboxylating) (3OAS9M10), EC 2.3.1.41
   9-methyl-decanoyl-ACP + proton + Malonyl-[acyl-carrier protein] => 11-methyl-3-oxo-dodecanoyl-ACP + acyl carrier protein + Carbon dioxide  (cytosol)
   Genes: BC56_RS18550 and (BC56_RS18980 or BC56_RS18530 or BC56_RS18985)

58. 11-methyl-3-oxo-dodecanoyl-ACPNADP+ oxidoreductase (3OAR11M12), EC 1.1.1.100
   11-methyl-3-oxo-dodecanoyl-ACP + proton + Nicotinamide adenine dinucleotide phosphate - reduced <=> 11-methyl-3-hydroxy-dodecanoyl-ACP + Nicotinamide adenine dinucleotide phosphate  (cytosol)
   Genes: BC56_RS18540 or BC56_RS19005

59. 11-methyl-3-hydroxy-dodecanoyl-ACP hydro-lyase (3HAD11M12), EC 4.2.1.59
   11-methyl-3-hydroxy-dodecanoyl-ACP => 11-methyl-trans-dodec-2-enoyl-ACP + Water  (cytosol)

60. 11-methyl-trans-dodec-2-enoyl-ACPNAD+ oxidoreductase (A-specific) (EAR11M12x), EC 1.3.1.9
   11-methyl-trans-dodec-2-enoyl-ACP + proton + Nicotinamide adenine dinucleotide - reduced => 11-methyl-dodecanoyl-ACP + Nicotinamide adenine dinucleotide  (cytosol)
   Genes: BC56_RS15735

61. 4-methyl-3-oxo-hexanoyl-ACPmalonyl-[acyl-carrier-protein] C-acyltransferase (decarboxylating) (3OAS4M3O6), EC 2.3.1.41
   2-methylbutanoyl-ACP,2-methylbutyryl-ACP + proton + Malonyl-[acyl-carrier protein] => 4-methyl-3-oxo-hexanoyl-ACP + acyl carrier protein + Carbon dioxide  (cytosol)
   Genes: (BC56_RS18980 or BC56_RS18530 or BC56_RS18985) and BC56_RS18550

62. 4-methyl-3-oxo-hexanoyl-ACPNADP+ oxidoreductase (3OAR4M6), EC 1.1.1.100
   4-methyl-3-oxo-hexanoyl-ACP + proton + Nicotinamide adenine dinucleotide phosphate - reduced <=> 4-methyl-3-hydroxy-hexanoyl-ACP + Nicotinamide adenine dinucleotide phosphate  (cytosol)
   Genes: BC56_RS18540 or BC56_RS19005

63. 4-methyl-3-hydroxy-hexanoyl-ACP hydro-lyase (3HAD4M6), EC 4.2.1.59
   4-methyl-3-hydroxy-hexanoyl-ACP => 4-methyl-trans-hex-2-enoyl-ACP + Water  (cytosol)

64. 4-methyl-trans-hex-2-enoyl-ACPNAD+ oxidoreductase (A-specific) (EAR4M6x), EC 1.3.1.9
   4-methyl-trans-hex-2-enoyl-ACP + proton + Nicotinamide adenine dinucleotide - reduced => 4-methyl-hexanoyl-ACP + Nicotinamide adenine dinucleotide  (cytosol)
   Genes: BC56_RS15735

65. 4-methyl-hexanoyl-ACPmalonyl-[acyl-carrier-protein] C-acyltransferase (decarboxylating) (3OAS4M6), EC 2.3.1.41
   4-methyl-hexanoyl-ACP + proton + Malonyl-[acyl-carrier protein] => 6-methyl-3-oxo-octanoyl-ACP + acyl carrier protein + Carbon dioxide  (cytosol)
   Genes: BC56_RS18550 and (BC56_RS18985 or BC56_RS18530 or BC56_RS18980)

66. 6-methyl-3-oxo-octanoyl-ACPNADP+ oxidoreductase (3OAR6M8), EC 1.1.1.100
   6-methyl-3-oxo-octanoyl-ACP + proton + Nicotinamide adenine dinucleotide phosphate - reduced <=> 6-methyl-3-hydroxy-octanoyl-ACP + Nicotinamide adenine dinucleotide phosphate  (cytosol)
   Genes: BC56_RS19005 or BC56_RS18540

67. 6-methyl-3-hydroxy-octanoyl-ACP hydro-lyase (3HAD6M8), EC 4.2.1.59
   6-methyl-3-hydroxy-octanoyl-ACP => 6-methyl-trans-oct-2-enoyl-ACP + Water  (cytosol)

68. 6-methyl-trans-oct-2-enoyl-ACPNAD+ oxidoreductase (A-specific) (EAR6M8x), EC 1.3.1.9
   6-methyl-trans-oct-2-enoyl-ACP + proton + Nicotinamide adenine dinucleotide - reduced => 6-methyl-octanoyl-ACP + Nicotinamide adenine dinucleotide  (cytosol)
   Genes: BC56_RS15735

69. 6-methyl-octanoyl-ACPmalonyl-[acyl-carrier-protein] C-acyltransferase (decarboxylating) (3OAS6M8), EC 2.3.1.41
   6-methyl-octanoyl-ACP + proton + Malonyl-[acyl-carrier protein] => 8-methyl-3-oxo-decanoyl-ACP + acyl carrier protein + Carbon dioxide  (cytosol)
   Genes: BC56_RS18550 and (BC56_RS18530 or BC56_RS18985 or BC56_RS18980)

70. 8-methyl-3-oxo-decanoyl-ACPNADP+ oxidoreductase (3OAR8M10), EC 1.1.1.100
   8-methyl-3-oxo-decanoyl-ACP + proton + Nicotinamide adenine dinucleotide phosphate - reduced <=> 8-methyl-3-hydroxy-decanoyl-ACP + Nicotinamide adenine dinucleotide phosphate  (cytosol)
   Genes: BC56_RS19005 or BC56_RS18540

71. 8-methyl-3-hydroxy-decanoyl-ACP hydro-lyase (3HAD8M10), EC 4.2.1.59
   8-methyl-3-hydroxy-decanoyl-ACP => 8-methyl-trans-dec-2-enoyl-ACP + Water  (cytosol)

72. 8-methyl-trans-dec-2-enoyl-ACPNAD+ oxidoreductase (A-specific) (EAR8M10x), EC 1.3.1.9
   8-methyl-trans-dec-2-enoyl-ACP + proton + Nicotinamide adenine dinucleotide - reduced => 8-methyl-decanoyl-ACP + Nicotinamide adenine dinucleotide  (cytosol)
   Genes: BC56_RS15735

73. 8-methyl-decanoyl-ACPmalonyl-[acyl-carrier-protein] C-acyltransferase (decarboxylating) (3OAS8M10), EC 2.3.1.41
   8-methyl-decanoyl-ACP + proton + Malonyl-[acyl-carrier protein] => 10-methyl-3-oxo-dodecanoyl-ACP + acyl carrier protein + Carbon dioxide  (cytosol)
   Genes: BC56_RS18550 and (BC56_RS18980 or BC56_RS18530 or BC56_RS18985)

74. 10-methyl-3-oxo-dodecanoyl-ACPNADP+ oxidoreductase (3OAR10M12), EC 1.1.1.100
   10-methyl-3-oxo-dodecanoyl-ACP + proton + Nicotinamide adenine dinucleotide phosphate - reduced <=> 10-methyl-3-hydroxy-dodecanoyl-ACP + Nicotinamide adenine dinucleotide phosphate  (cytosol)
   Genes: BC56_RS18540 or BC56_RS19005

75. 10-methyl-3-hydroxy-dodecanoyl-ACP hydro-lyase (3HAD10M12), EC 4.2.1.59
   10-methyl-3-hydroxy-dodecanoyl-ACP => 10-methyl-trans-dodec-2-enoyl-ACP + Water  (cytosol)

76. 10-methyl-trans-dodec-2-enoyl-ACPNAD+ oxidoreductase (A-specific) (EAR10M12x), EC 1.3.1.9
   10-methyl-trans-dodec-2-enoyl-ACP + proton + Nicotinamide adenine dinucleotide - reduced => 10-methyl-dodecanoyl-ACP + Nicotinamide adenine dinucleotide  (cytosol)
   Genes: BC56_RS15735

77. 4-methyl-pentanoyl-ACPmalonyl-[acyl-carrier-protein] C-acyltransferase (decarboxylating) (3OAS4M5), EC 2.3.1.41
   4-methyl-pentanoyl-ACP + proton + Malonyl-[acyl-carrier protein] => 6-methyl-3-oxo-heptanoyl-ACP + acyl carrier protein + Carbon dioxide  (cytosol)
   Genes: (BC56_RS18985 or BC56_RS18530 or BC56_RS18980) and BC56_RS18550

78. 6-methyl-3-oxo-heptanoyl-ACPNADP+ oxidoreductase (3OAR6M7), EC 1.1.1.100
   6-methyl-3-oxo-heptanoyl-ACP + proton + Nicotinamide adenine dinucleotide phosphate - reduced <=> 6-methyl-3-hydroxy-heptanoyl-ACP + Nicotinamide adenine dinucleotide phosphate  (cytosol)
   Genes: BC56_RS18540 or BC56_RS19005

79. 3-oxoacyl-[acyl-carrier-protein] synthase (n-C6:0) (3OAS60), EC 2.3.1.41
   Butyryl-ACP (n-C4:0ACP) + proton + Malonyl-[acyl-carrier protein] => 3-Oxohexanoyl-[acyl-carrier protein] + acyl carrier protein + Carbon dioxide  (cytosol)
   Genes: (BC56_RS18550 and (BC56_RS18980 or BC56_RS18530 or BC56_RS18985)) or BC56_RS11290

80. 3-oxoacyl-[acyl-carrier-protein] reductase (n-C6:0) (3OAR60), EC 1.1.1.100
   3-Oxohexanoyl-[acyl-carrier protein] + proton + Nicotinamide adenine dinucleotide phosphate - reduced <=> (R)-3-Hydroxyhexanoyl-[acyl-carrier protein] + Nicotinamide adenine dinucleotide phosphate  (cytosol)
   Genes: BC56_RS19005 or BC56_RS18540

81. 3-hydroxyacyl-[acyl-carrier-protein] dehydratase (n-C6:0) (3HAD60), EC 4.2.1.59
   (R)-3-Hydroxyhexanoyl-[acyl-carrier protein] => Water + trans-Hex-2-enoyl-[acyl-carrier protein]  (cytosol)

82. enoyl-[acyl-carrier-protein] reductase (NADH) (n-C6:0) (EAR60x), EC 1.3.1.9
   proton + Nicotinamide adenine dinucleotide - reduced + trans-Hex-2-enoyl-[acyl-carrier protein] => Hexanoyl-ACP (n-C6:0ACP) + Nicotinamide adenine dinucleotide  (cytosol)
   Genes: BC56_RS15735

83. 3-oxoacyl-[acyl-carrier-protein] synthase (n-C8:0) (3OAS80), EC 2.3.1.41
   proton + Hexanoyl-ACP (n-C6:0ACP) + Malonyl-[acyl-carrier protein] => 3-Oxooctanoyl-[acyl-carrier protein] + acyl carrier protein + Carbon dioxide  (cytosol)
   Genes: (BC56_RS18550 and (BC56_RS18980 or BC56_RS18530 or BC56_RS18985)) or BC56_RS11290

84. 3-oxoacyl-[acyl-carrier-protein] reductase (n-C8:0) (3OAR80), EC 1.1.1.100
   3-Oxooctanoyl-[acyl-carrier protein] + proton + Nicotinamide adenine dinucleotide phosphate - reduced <=> (R)-3-Hydroxyoctanoyl-[acyl-carrier protein] + Nicotinamide adenine dinucleotide phosphate  (cytosol)
   Genes: BC56_RS18540 or BC56_RS19005

85. 3-hydroxyacyl-[acyl-carrier-protein] dehydratase (n-C8:0) (3HAD80), EC 4.2.1.59
   (R)-3-Hydroxyoctanoyl-[acyl-carrier protein] => Water + trans-Oct-2-enoyl-[acyl-carrier protein]  (cytosol)

86. enoyl-[acyl-carrier-protein] reductase (NADH) (n-C8:0) (EAR80x), EC 1.3.1.9
   proton + Nicotinamide adenine dinucleotide - reduced + trans-Oct-2-enoyl-[acyl-carrier protein] => Nicotinamide adenine dinucleotide + Octanoyl-ACP (n-C8:0ACP)  (cytosol)
   Genes: BC56_RS15735

87. 6-methyl-heptanoyl-ACPmalonyl-[acyl-carrier-protein] C-acyltransferase (decarboxylating) (3OAS6M7), EC 2.3.1.41
   6-methyl-heptanoyl-ACP + proton + Malonyl-[acyl-carrier protein] => 8-methyl-3-oxo-nonanoyl-ACP + acyl carrier protein + Carbon dioxide  (cytosol)
   Genes: BC56_RS18550 and (BC56_RS18530 or BC56_RS18985 or BC56_RS18980)

88. 8-methyl-3-oxo-nonanoyl-ACPNADP+ oxidoreductase (3OAR8M9), EC 1.1.1.100
   8-methyl-3-oxo-nonanoyl-ACP + proton + Nicotinamide adenine dinucleotide phosphate - reduced <=> 8-methyl-3-hydroxy-nonanoyl-ACP + Nicotinamide adenine dinucleotide phosphate  (cytosol)
   Genes: BC56_RS19005 or BC56_RS18540

89. 8-methyl-nonanoyl-ACPmalonyl-[acyl-carrier-protein] C-acyltransferase (decarboxylating) (3OAS8M9), EC 2.3.1.41
   8-methyl-nonanoyl-ACP + proton + Malonyl-[acyl-carrier protein] => 10-methyl-3-oxo-undecanoyl-ACP + acyl carrier protein + Carbon dioxide  (cytosol)
   Genes: (BC56_RS18985 or BC56_RS18530 or BC56_RS18980) and BC56_RS18550

90. 10-methyl-3-oxo-undecanoyl-ACPNADP+ oxidoreductase (3OAR10M11), EC 1.1.1.100
   10-methyl-3-oxo-undecanoyl-ACP + proton + Nicotinamide adenine dinucleotide phosphate - reduced <=> 10-methyl-3-hydroxy-undecanoyl-ACP + Nicotinamide adenine dinucleotide phosphate  (cytosol)
   Genes: BC56_RS18540 or BC56_RS19005

91. beta-ketoacyl-ACP synthase (KAS14), EC 2.3.1.41
   Acetyl-ACP + proton + Malonyl-[acyl-carrier protein] => acyl carrier protein + Acetoacetyl-ACP + Carbon dioxide  (cytosol)
   Genes: (BC56_RS18550 and (BC56_RS18530 or BC56_RS18985 or BC56_RS18980)) or BC56_RS11290

92. 3-oxoacyl-[acyl-carrier-protein] reductase (n-C4:0) (3OAR40), EC 1.1.1.100
   Acetoacetyl-ACP + proton + Nicotinamide adenine dinucleotide phosphate - reduced <=> (3R)-3-Hydroxyacyl-[acyl-carrier protein] + Nicotinamide adenine dinucleotide phosphate  (cytosol)
   Genes: BC56_RS18540 or BC56_RS19005

93. 3-hydroxyacyl-[acyl-carrier-protein] dehydratase (n-C4:0) (3HAD40), EC 4.2.1.59
   (3R)-3-Hydroxyacyl-[acyl-carrier protein] => But-2-enoyl-[acyl-carrier protein] + Water  (cytosol)

94. enoyl-[acyl-carrier-protein] reductase (NADH) (n-C4:0) (EAR40x), EC 1.3.1.9
   But-2-enoyl-[acyl-carrier protein] + proton + Nicotinamide adenine dinucleotide - reduced => Butyryl-ACP (n-C4:0ACP) + Nicotinamide adenine dinucleotide  (cytosol)
   Genes: BC56_RS15735

95. 12-methyl-trans-tridec-2-enoyl-ACPNAD+ oxidoreductase (A-specific) (EAR12M13x), EC 1.3.1.9
   12-methyl-trans-tridec-2-enoyl-ACP + proton + Nicotinamide adenine dinucleotide - reduced => 12-methyl-tridecanoyl-ACP + Nicotinamide adenine dinucleotide  (cytosol)
   Genes: BC56_RS15735

96. 14-methyl-trans-pentadec-2-enoyl-ACPNAD+ oxidoreductase (A-specific) (EAR14M15x), EC 1.3.1.9
   14-methyl-trans-pentadec-2-enoyl-ACP + proton + Nicotinamide adenine dinucleotide - reduced => 14-methyl-pentadecanoyl-ACP + Nicotinamide adenine dinucleotide  (cytosol)
   Genes: BC56_RS15735

97. 4-methyl-trans-pent-2-enoyl-ACPNAD+ oxidoreductase (A-specific) (EAR4M5x), EC 1.3.1.9
   4-methyl-trans-pent-2-enoyl-ACP + proton + Nicotinamide adenine dinucleotide - reduced => 4-methyl-pentanoyl-ACP + Nicotinamide adenine dinucleotide  (cytosol)
   Genes: BC56_RS15735

98. 6-methyl-trans-hept-2-enoyl-ACPNAD+ oxidoreductase (A-specific) (EAR6M7x), EC 1.3.1.9
   6-methyl-trans-hept-2-enoyl-ACP + proton + Nicotinamide adenine dinucleotide - reduced => 6-methyl-heptanoyl-ACP + Nicotinamide adenine dinucleotide  (cytosol)
   Genes: BC56_RS15735

99. 8-methyl-trans-non-2-enoyl-ACPNAD+ oxidoreductase (A-specific) (EAR8M9x), EC 1.3.1.9
   8-methyl-trans-non-2-enoyl-ACP + proton + Nicotinamide adenine dinucleotide - reduced => 8-methyl-nonanoyl-ACP + Nicotinamide adenine dinucleotide  (cytosol)
   Genes: BC56_RS15735

100. 3-hydroxyacyl-CoA dehydratase (3-hydroxyisobutyryl-CoA) (ECOAH12), EC 4.2.1.17
   2-Methylprop-2-enoyl-CoA + Water => (S)-3-Hydroxyisobutyryl-CoA  (cytosol)
   Genes: BC56_RS00535 or BC56_RS11205

101. 2-Methylprop-2-enoyl-CoA (2-Methylbut-2-enoyl-CoA) (ECOAH9), EC 4.2.1.17
   2-methylcrotonoyl-CoA(4-) + Water <=> (2S,3S)-3-hydroxy-2-methylbutanoyl-CoA(4-)  (cytosol)
   Genes: BC56_RS00535 or BC56_RS11205

102. 3-hydroxyacyl-CoA dehydrogenase (2-Methylacetoacetyl-CoA) (HACD9), EC 1.1.1.35
   (2S,3S)-3-hydroxy-2-methylbutanoyl-CoA(4-) + Nicotinamide adenine dinucleotide <=> 2-methylacetoacetyl-CoA(4-) + proton + Nicotinamide adenine dinucleotide - reduced  (cytosol)
   Genes: (unknown gene and (BC56_RS00535 or BC56_RS11205)) or (BC56_RS11205 or BC56_RS00535)

103. Fatty-Acid- Coenzyme A Ligase (Tetradecanoate) (FACOAL140i), EC 6.2.1.3
   ATP + Coenzyme A + tetradecanoate (n-C14:0) => AMP + Diphosphate + Tetradecanoyl-CoA (n-C14:0CoA)  (cytosol)
   Genes: BC56_RS14230 or WP_032102015.1

104. C160 Fatty Acid Activation (FACOAL160i), EC 6.2.1.3
   ATP + Coenzyme A + Hexadecanoate (n-C16:0) => AMP + Palmitoyl-CoA (n-C16:0CoA) + Diphosphate  (cytosol)
   Genes: BC56_RS14230 or WP_032102015.1

105. Fatty-Acid- Coenzyme A Ligase (Hexadecenoate) (FACOAL161)
   ATP + Coenzyme A + Hexadecenoate (n-C16:1) <=> AMP + Hexadecenoyl-CoA (n-C16:1CoA) + Diphosphate  (cytosol)
   Genes: BC56_RS14230 or WP_032102015.1

106. C180 Fatty Acid Activation (FACOAL180i), EC 6.2.1.3
   ATP + Coenzyme A + octadecanoate (n-C18:0) => AMP + Diphosphate + Stearoyl-CoA (n-C18:0CoA)  (cytosol)
   Genes: WP_032102015.1 or BC56_RS14230

107. C181 Fatty Acid Activation (FACOAL181i), EC 6.2.1.3
   ATP + Coenzyme A + octadecenoate (n-C18:1) => AMP + Octadecenoyl-CoA (n-C18:1CoA) + Diphosphate  (cytosol)
   Genes: WP_032102015.1 or BC56_RS14230

108. fatty-acid--CoA ligase (ANTEISO15) (FACOALAI15), EC 6.2.1.3
   ATP + Coenzyme A + Fatty acid (Anteiso-C15:0) <=> fa4coa,Anteiso-C15:0 CoA Anteisopentadecanoyl-CoA + AMP + Diphosphate  (cytosol)
   Genes: BC56_RS14230 or WP_032102015.1

109. fatty-acid--CoA ligase (ANTEISO17) (FACOALAI17), EC 6.2.1.3
   ATP + Coenzyme A + Fatty acid (Anteiso-C17:0) <=> fa12coa,Anteiso-C17:0 CoA Anteisoheptadecanoyl-CoA + AMP + Diphosphate  (cytosol)
   Genes: WP_032102015.1 or BC56_RS14230

110. fatty-acid--CoA ligase (ISO14) (FACOALI14), EC 6.2.1.3
   ATP + Coenzyme A + Fatty acid (Iso-C14:0) <=> AMP + fa1coa,Iso-C14:0 CoA Isotetradecanoyl-CoA + Diphosphate  (cytosol)
   Genes: WP_032102015.1 or BC56_RS14230

111. fatty-acid--CoA ligase (ISO15) (FACOALI15), EC 6.2.1.3
   ATP + Coenzyme A + Fatty acid (Iso-C15:0) <=> AMP + fa3coa,Iso-C15:0 CoA Isopentadecanoyl-CoA + Diphosphate  (cytosol)
   Genes: WP_032102015.1 or BC56_RS14230

112. fatty-acid--CoA ligase (ISO16) (FACOALI16), EC 6.2.1.3
   ATP + Coenzyme A + Fatty acid (iso-C16:0) <=> AMP + fa6coa,Iso-C16:0 CoA Isohexadecanoyl-CoA + Diphosphate  (cytosol)
   Genes: WP_032102015.1 or BC56_RS14230

113. fatty-acid--CoA ligase (ISO17) (FACOALI17), EC 6.2.1.3
   ATP + Coenzyme A + Fatty acid (Iso-C17:0) <=> AMP + fa11coa, Iso-C17:0 CoA Isoheptadecanoyl-CoA + Diphosphate  (cytosol)
   Genes: WP_032102015.1 or BC56_RS14230

114. 3-hydroxyacyl-CoA dehydrogenase (acetoacetyl-CoA) (HACD1), EC 1.1.1.35
   Acetoacetyl-CoA + proton + Nicotinamide adenine dinucleotide - reduced <=> (S)-3-hydroxybutanoyl-CoA(4-) + Nicotinamide adenine dinucleotide  (cytosol)
   Genes: (unknown gene and (BC56_RS00535 or BC56_RS11205)) or (BC56_RS00535 or BC56_RS11205)

115. 3-hydroxyacyl-CoA dehydratase (3-hydroxybutanoyl-CoA) (ECOAH1), EC 4.2.1.17
   (S)-3-hydroxybutanoyl-CoA(4-) <=> crotonoyl-CoA(4-) + Water  (cytosol)
   Genes: BC56_RS00535 or BC56_RS11205

116. 3-hydroxyacyl-CoA dehydrogenase (3-oxohexanoyl-CoA) (HACD2), EC 1.1.1.35
   3-Oxohexanoyl-CoA + proton + Nicotinamide adenine dinucleotide - reduced <=> (S)-3-Hydroxyhexanoyl-CoA + Nicotinamide adenine dinucleotide  (cytosol)
   Genes: (unknown gene and (BC56_RS11205 or BC56_RS00535)) or (BC56_RS11205 or BC56_RS00535)

117. 3-hydroxyacyl-CoA dehydrogenase (3-oxooctanoyl-CoA) (HACD3), EC 1.1.1.35
   3-Oxooctanoyl-CoA + proton + Nicotinamide adenine dinucleotide - reduced <=> (S)-3-Hydroxyoctanoyl-CoA + Nicotinamide adenine dinucleotide  (cytosol)
   Genes: (unknown gene and (BC56_RS11205 or BC56_RS00535)) or (BC56_RS00535 or BC56_RS11205)

118. 3-hydroxyacyl-CoA dehydratase (3-hydroxyoctanoyl-CoA) (ECOAH3), EC 4.2.1.17
   (S)-3-Hydroxyoctanoyl-CoA <=> Water + trans-Oct-2-enoyl-CoA  (cytosol)
   Genes: BC56_RS11205 or BC56_RS00535

119. 3-hydroxyacyl-CoA dehydrogenase (3-oxodecanoyl-CoA) (HACD4), EC 1.1.1.35
   3-Oxodecanoyl-CoA + proton + Nicotinamide adenine dinucleotide - reduced <=> (S)-3-Hydroxydecanoyl-CoA + Nicotinamide adenine dinucleotide  (cytosol)
   Genes: ((BC56_RS00535 or BC56_RS11205) and unknown gene) or (BC56_RS11205 or BC56_RS00535)

120. 3-hydroxyacyl-CoA dehydratase (3-hydroxydecanoyl-CoA) (ECOAH4), EC 4.2.1.17
   (S)-3-Hydroxydecanoyl-CoA <=> trans-Dec-2-enoyl-CoA + Water  (cytosol)
   Genes: BC56_RS11205 or BC56_RS00535

121. 3-hydroxyacyl-CoA dehydrogenase (3-oxododecanoyl-CoA) (HACD5), EC 1.1.1.35
   3-Oxododecanoyl-CoA + proton + Nicotinamide adenine dinucleotide - reduced <=> (S)-3-Hydroxydodecanoyl-CoA + Nicotinamide adenine dinucleotide  (cytosol)
   Genes: (unknown gene and (BC56_RS11205 or BC56_RS00535)) or (BC56_RS11205 or BC56_RS00535)

122. 3-hydroxyacyl-CoA dehydratase (3-hydroxydodecanoyl-CoA) (ECOAH5), EC 4.2.1.17
   (S)-3-Hydroxydodecanoyl-CoA <=> trans-Dodec-2-enoyl-CoA + Water  (cytosol)
   Genes: BC56_RS00535 or BC56_RS11205

123. 3-hydroxyacyl-CoA dehydrogenase (3-oxotetradecanoyl-CoA) (HACD6), EC 1.1.1.35
   3-Oxotetradecanoyl-CoA + proton + Nicotinamide adenine dinucleotide - reduced <=> (S)-3-Hydroxytetradecanoyl-CoA + Nicotinamide adenine dinucleotide  (cytosol)
   Genes: ((BC56_RS11205 or BC56_RS00535) and unknown gene) or (BC56_RS11205 or BC56_RS00535)

124. 3-hydroxyacyl-CoA dehydratase (3-hydroxytetradecanoyl-CoA) (ECOAH6), EC 4.2.1.17
   (S)-3-Hydroxytetradecanoyl-CoA <=> Water + trans-Tetradec-2-enoyl-CoA  (cytosol)
   Genes: BC56_RS11205 or BC56_RS00535

125. 3-hydroxyacyl-CoA dehydrogenase (3-oxohexadecanoyl-CoA) (HACD7), EC 1.1.1.35
   3-oxopalmitoyl-CoA(4-) + proton + Nicotinamide adenine dinucleotide - reduced <=> (S)-3-Hydroxyhexadecanoyl-CoA + Nicotinamide adenine dinucleotide  (cytosol)
   Genes: ((BC56_RS11205 or BC56_RS00535) and unknown gene) or (BC56_RS00535 or BC56_RS11205)

126. 3-hydroxyacyl-CoA dehydratase (3-hydroxyhexadecanoyl-CoA) (ECOAH7), EC 4.2.1.17
   (S)-3-Hydroxyhexadecanoyl-CoA <=> Water + trans-Hexadec-2-enoyl-CoA  (cytosol)
   Genes: BC56_RS00535 or BC56_RS11205

127. 3-hydroxyadipyl-CoA dehydrogenase (NADH) (HADPCOADH3), EC 1.1.1.35
   (3S)-3-Hydroxyadipyl-CoA + Nicotinamide adenine dinucleotide => proton + Nicotinamide adenine dinucleotide - reduced + 3-Oxoadipyl-CoA  (cytosol)
   Genes: ((BC56_RS11205 or BC56_RS00535) and unknown gene) or (BC56_RS11205 or BC56_RS00535)

128. Palmitoyl Coenzyme A Hydrolase (RE0578C)
   docosanoylcoa + Water <=> Coenzyme A + Behenic acid + proton  (cytosol)
   Genes: BC56_RS23515 or BC56_RS12075

129. Palmitoyl Coenzyme A Hydrolase (RE0579C), EC 3.1.2.2
   Water + tetracosanoyl-CoA (n-C24:0CoA) <=> Coenzyme A + proton + lignocerate  (cytosol)
   Genes: BC56_RS23515 or BC56_RS12075

130. RE3237 (RE3237C)
   Water + nervonyl coenzyme A <=> Coenzyme A + proton + nervonate  (cytosol)
   Genes: BC56_RS12075 or BC56_RS23515

131. RE3238 (RE3238C)
   11-cis-eicosenoyl-CoA + Water <=> Eicosenoic acid + Coenzyme A + proton  (cytosol)
   Genes: BC56_RS12075 or BC56_RS23515

132. RE3239 (RE3239C)
   cis-13-docosenoyl-CoA + Water <=> Coenzyme A + docosenoic acid (C22:1) + proton  (cytosol)
   Genes: BC56_RS23515 or BC56_RS12075

Genes: BC56_RS19005, BC56_RS18540, BC56_RS18550, BC56_RS18985, BC56_RS18530, BC56_RS18980, BC56_RS11290, BC56_RS15735, BC56_RS00535, BC56_RS11205, BC56_RS14230, WP_032102015.1, BC56_RS23515, BC56_RS12075